AGORA 1.03 Providencia stuartii ATCC 25827: Heme synthesis
Organism: Providencia stuartii ATCC 25827
9 reactions and 8 genes.

1. Ferrochelatase, Cytosol (FCLTc)
   Fe2+ + Protoporphyrin → 2 H+ + Protoheme  (cytosol)
   Genes: 471874.6.peg.2669

2. Heme O synthase (HEMEOS), EC 2.5.1.-
   Farnesyl diphosphate + H2O + Protoheme → Heme O + Diphosphate  (cytosol)
   Genes: 471874.6.peg.4152

3. glutamate-1-semialdehyde aminotransferase (G1SAT), EC 5.4.3.8
   L-Glutamate 1-semialdehyde ⇌ 5-Amino-4-oxopentanoate  (cytosol)
   Genes: 471874.6.peg.2697

4. Porphobilinogen Synthase (PPBNGS), EC 4.2.1.24
   2 5-Amino-4-oxopentanoate → 2 H2O + H+ + Porphobilinogen  (cytosol)
   Genes: 471874.6.peg.1874

5. Hydroxymethylbilane Synthase (HMBS), EC 2.5.1.61, 4.3.1.8
   H2O + 4 Porphobilinogen → Hydroxymethylbilane + 4 Ammonium  (cytosol)
   Genes: 471874.6.peg.41

6. Uroporphyrinogen-Iii Synthase (UPP3S), EC 4.2.1.75
   Hydroxymethylbilane → H2O + Uroporphyrinogen III  (cytosol)
   Genes: 471874.6.peg.40

7. Uroporphyrinogen Decarboxylase (Uroporphyrinogen Iii) (UPPDC1), EC 4.1.1.37
   4 H+ + Uroporphyrinogen III → 4 CO2 + Coproporphyrinogen III  (cytosol)
   Genes: 471874.6.peg.3403

8. Coproporphyrinogen Oxidase (O2 Required) (CPPPGO), EC 1.3.3.3
   Coproporphyrinogen III + 2 H+ + O2 → 2 CO2 + 2 H2O + Protoporphyrinogen IX  (cytosol)
   Genes: 471874.6.peg.2348

9. uroporphyrinogen decarboxylase (uroporphyrinogen I) (UPPDC2b)
   UroporphyrinogenI + 4 H+ → 4 CO2 + Coproporphyrinogen I  (cytosol)
   Genes: 471874.6.peg.3403

Genes: 471874.6.peg.2348, 471874.6.peg.2669, 471874.6.peg.2697, 471874.6.peg.4152, 471874.6.peg.41, 471874.6.peg.1874, 471874.6.peg.40, 471874.6.peg.3403